Pathway: Acarbose and validamycin biosynthesis - Mycobacterium tuberculosis H37Ra
KEGG pathway mra00525
Organism: Mycobacterium tuberculosis H37Ra (Prokaryotes > Bacteria > Actinomycetota > Mycobacterium)
The steps and any description are KEGG's general ones. This genome's genes are matched to them by orthology.
Class: Metabolism > Biosynthesis of other secondary metabolites

Reactions
  D-Glucose 1-phosphate => dTDP-glucose. dTTP + D-Glucose 1-phosphate <=> Diphosphate + dTDP-glucose (R02328, EC 2.7.7.24). Catalysed by glucose-1-phosphate thymidylyltransferase: rmlA (MRA_0343).
  dTDP-glucose => dTDP-4-oxo-6-deoxy-D-glucose. dTDP-glucose <=> dTDP-4-oxo-6-deoxy-D-glucose + H2O (R06513, EC 4.2.1.46). Catalysed by dTDP-glucose 4,6-dehydratase: rmlB (MRA_3505), MRA_3824.
